Recon4_BRCA (SysBioChalmers/EnzymeConstrained_humanModels): Biopterin metabolism
Organism: Homo sapiens
25 reactions and 10 genes.

1. HMR_4160, EC 3.5.4.16
   GTP + H2O → 6-[(1S,2R)-1,2-dihydroxy-3-triphosphooxypropyl]-7,8-dihydropterin + formate  (cytosol)
   Genes: GCH1

2. HMR_4163, EC 4.2.3.12
   6-[(1S,2R)-1,2-dihydroxy-3-triphosphooxypropyl]-7,8-dihydropterin → 6-pyruvoyltetrahydropterin + triphosphate  (cytosol)
   Genes: PTS

3. HMR_4165, EC 1.1.1.153
   6-pyruvoyltetrahydropterin + 2 H+ + 2 NADPH ⇌ 2 NADP+ + tetrahydrobiopterin  (cytosol)
   Genes: SPR

4. HMR_4523, EC 1.5.1.34
   dihydrobiopterin + H+ + NADPH ⇌ NADP+ + tetrahydrobiopterin  (cytosol)
   Genes: QDPR

5. HMR_4166, EC 1.1.1.153, 1.1.1.220
   6-pyruvoyltetrahydropterin + H+ + NADPH → 6-lactoyl-5,6,7,8-tetrahydropterin + NADP+  (cytosol)
   Genes: SPR

6. HMR_4167, EC 1.1.1.153
   6-lactoyl-5,6,7,8-tetrahydropterin + H+ + NADPH → NADP+ + tetrahydrobiopterin  (cytosol)
   Genes: SPR

7. 2-Amino-4-Hydroxy-6- (Erythro-1, 2, 3-Trihydroxypropyl) Dihydropteridine Triphosphate Phosphohydrolase (Alkaline Optimum) (HMR_4816), EC 3.1.3.1
   6-[(1S,2R)-1,2-dihydroxy-3-triphosphooxypropyl]-7,8-dihydropterin + 3 H2O → dihydroneopterin + 3 Pi  (cytosol)
   Genes: ALPL or ALPP or ALPG or ALPI

8. HMR_4817, EC 3.5.4.16
   2,5-diamino-6-(5-triphosphoryl-3,4-trihydroxy-2-oxopentyl)-amino-4-oxopyrimidine ⇌ 6-[(1S,2R)-1,2-dihydroxy-3-triphosphooxypropyl]-7,8-dihydropterin + H2O  (cytosol)
   Genes: GCH1

9. HMR_4833, EC 3.5.4.16
   2,5-diaminopyrimidine nucleoside triphosphate + formate ⇌ formamidopyrimidine nucleoside triphosphate + H2O  (cytosol)
   Genes: GCH1

10. HMR_4162, EC 3.5.4.16
   GTP + H2O → 6-[(1S,2R)-1,2-dihydroxy-3-triphosphooxypropyl]-7,8-dihydropterin + formate  (nucleus)
   Genes: GCH1

11. HMR_4818, EC 3.5.4.16
   2,5-diamino-6-(5-triphosphoryl-3,4-trihydroxy-2-oxopentyl)-amino-4-oxopyrimidine ⇌ 6-[(1S,2R)-1,2-dihydroxy-3-triphosphooxypropyl]-7,8-dihydropterin + H2O  (nucleus)
   Genes: GCH1

12. HMR_8738, EC 4.2.3.12
   6-[(1S,2R)-1,2-dihydroxy-3-triphosphooxypropyl]-7,8-dihydropterin → 6-pyruvoyltetrahydropterin + triphosphate  (nucleus)
   Genes: PTS

13. HMR_8739, EC 1.1.1.153
   6-pyruvoyltetrahydropterin + 2 H+ + 2 NADPH → 2 NADP+ + tetrahydrobiopterin  (nucleus)
   Genes: SPR

14. HMR_4834, EC 3.5.4.16
   2,5-diaminopyrimidine nucleoside triphosphate + formate ⇌ formamidopyrimidine nucleoside triphosphate + H2O  (nucleus)
   Genes: GCH1

15. HMR_4169, EC 3.5.4.16
   GTP + H2O → formamidopyrimidine nucleoside triphosphate  (cytosol)
   Genes: GCH1

16. HMR_4170, EC 3.5.4.16
   GTP + H2O → formamidopyrimidine nucleoside triphosphate  (nucleus)
   Genes: GCH1

17. HMR_4539, EC 4.2.1.96
   4alpha-hydroxytetrahydrobiopterin ⇌ H2O + O2-4a-cyclic-tetrahydrobiopterin  (cytosol)
   Genes: PCBD2 or PCBD1

18. HMR_4541, EC 4.2.1.96
   O2-4a-cyclic-tetrahydrobiopterin ⇌ quinonoid dihydrobiopterin  (cytosol)
   Genes: PCBD2 or PCBD1

19. HMR_4543, EC 4.2.1.96
   4alpha-hydroxytetrahydrobiopterin ⇌ H2O + quinonoid dihydrobiopterin  (cytosol)
   Genes: PCBD2 or PCBD1

20. HMR_4540, EC 4.2.1.96
   4alpha-hydroxytetrahydrobiopterin ⇌ H2O + O2-4a-cyclic-tetrahydrobiopterin  (nucleus)
   Genes: PCBD2 or PCBD1

21. HMR_4542, EC 4.2.1.96
   O2-4a-cyclic-tetrahydrobiopterin ⇌ quinonoid dihydrobiopterin  (nucleus)
   Genes: PCBD2 or PCBD1

22. HMR_4544, EC 4.2.1.96
   4alpha-hydroxytetrahydrobiopterin ⇌ H2O + quinonoid dihydrobiopterin  (nucleus)
   Genes: PCBD2 or PCBD1

23. HMR_4835, EC 3.5.4.16
   2,5-diamino-6-(5-triphosphoryl-3,4-trihydroxy-2-oxopentyl)-amino-4-oxopyrimidine ⇌ 2,5-diaminopyrimidine nucleoside triphosphate  (cytosol)
   Genes: GCH1

24. HMR_4836, EC 3.5.4.16
   2,5-diamino-6-(5-triphosphoryl-3,4-trihydroxy-2-oxopentyl)-amino-4-oxopyrimidine ⇌ 2,5-diaminopyrimidine nucleoside triphosphate  (nucleus)
   Genes: GCH1

25. HMR_8538, EC 4.2.1.96
   4alpha-hydroxytetrahydrobiopterin → dihydrobiopterin + H2O  (cytosol)
   Genes: PCBD2 or PCBD1